Fatty acid metabolism - Candidatus Beckwithbacteria bacterium GW2011_GWC1_49_16
KEGG pathway mib01212
Organism: Candidatus Beckwithbacteria bacterium GW2011_GWC1_49_16 (Prokaryotes > Bacteria > Bacteria incertae sedis > Bacteria candidate phyla)
Genes are placed on KEGG's reference pathway by orthology. The organism may not use every step.
Class: Pathway map

[Reactions]
* 3-Oxohexanoyl-CoA <=> Butanoyl-CoA + Acetyl-CoA. Acetyl-CoA + Butanoyl-CoA <=> CoA + 3-Oxohexanoyl-CoA (R01177, EC 2.3.1.9). Catalysed by acetyl-CoA C-acetyltransferase: UY43_C0001G1156.
* Acetoacetyl-CoA <=> Acetyl-CoA. 2 Acetyl-CoA <=> CoA + Acetoacetyl-CoA (R00238, EC 2.3.1.9). Catalysed by acetyl-CoA C-acetyltransferase: UY43_C0001G1156.
